# Naphthalene degradation - Nitratidesulfovibrio vulgaris DP4
KEGG pathway dvl00626
Organism: Nitratidesulfovibrio vulgaris DP4 (Prokaryotes > Bacteria > Thermodesulfobacteriota > Nitratidesulfovibrio)
Derived from the reference map by orthology, which does not show that the pathway is active here.
Class: Metabolism > Xenobiotics biodegradation and metabolism

Reactions
  1-Hydroxymethylnaphthalene => 1-Naphthaldehyde. 1-Hydroxymethylnaphthalene + NAD+ <=> 1-Naphthaldehyde + NADH + H+ (R06917, EC 1.1.1.1). Catalysed by alcohol dehydrogenase: Dvul_0825.
  (2-Naphthyl)methanol => 2-Naphthaldehyde. (2-Naphthyl)methanol + NAD+ <=> 2-Naphthaldehyde + NADH + H+ (R06927, EC 1.1.1.1). Catalysed by alcohol dehydrogenase: Dvul_0825.
